Carbon metabolism - Alteromonas sp. I4
KEGG pathway alto01200
Organism: Alteromonas sp. I4 (Prokaryotes > Bacteria > other Gammaproteobacteria > Alteromonas)
Genes are placed on KEGG's reference pathway by orthology. The organism may not use every step.
Only part of this genome's gene assignments is listed here.
Class: Pathway map

Pentose phosphate pathway (Pentose phosphate cycle) (module M00004, complete in this genome):
(1) beta-D-Glucose 6-phosphate => D-Glucono-1,5-lactone 6-phosphate. beta-D-Glucose 6-phosphate + NADP+ <=> D-Glucono-1,5-lactone 6-phosphate + NADPH + H+ (R02736, EC 1.1.1.363, 1.1.1.49). Catalysed by glucose-6-phosphate 1-dehydrogenase: zwf (AltI4_19280). Alternatively: beta-D-Glucose 6-phosphate + NAD+ <=> D-Glucono-1,5-lactone 6-phosphate + NADH + H+ (R10907, EC 1.1.1.363). Catalysed by glucose-6-phosphate 1-dehydrogenase: zwf.
(2) D-Glucono-1,5-lactone 6-phosphate => 6-Phospho-D-gluconate. D-Glucono-1,5-lactone 6-phosphate + H2O <=> 6-Phospho-D-gluconate (R02035, EC 3.1.1.31). Catalysed by 6-phosphogluconolactonase: pgl (AltI4_19290).
(3) 6-Phospho-D-gluconate => D-Ribulose 5-phosphate. 6-Phospho-D-gluconate + NADP+ <=> D-Ribulose 5-phosphate + CO2 + NADPH + H+ (R01528, EC 1.1.1.44). Catalysed by 6-phosphogluconate dehydrogenase: gnd (AltI4_19390). Alternatively: 6-Phospho-D-gluconate + NAD+ <=> D-Ribulose 5-phosphate + CO2 + NADH + H+ (R10221, EC 1.1.1.343). Catalysed by 6-phosphogluconate dehydrogenase: gnd.
(4) D-Ribulose 5-phosphate <=> D-Xylulose 5-phosphate (R01529, EC 5.1.3.1). Catalysed by ribulose-phosphate 3-epimerase: rpe (AltI4_03440).
(5) From the product of step 3: D-Ribulose 5-phosphate <=> D-Ribose 5-phosphate. D-Ribose 5-phosphate <=> D-Ribulose 5-phosphate (R01056, EC 5.3.1.6). Catalysed by ribose 5-phosphate isomerase A: rpiA (AltI4_32360).
(6) D-Ribose 5-phosphate + D-Xylulose 5-phosphate <=> Sedoheptulose 7-phosphate + D-Glyceraldehyde 3-phosphate. Sedoheptulose 7-phosphate + D-Glyceraldehyde 3-phosphate <=> D-Ribose 5-phosphate + D-Xylulose 5-phosphate (R01641, EC 2.2.1.1). Catalysed by transketolase: tkt_1 (AltI4_05650), tkt1 (AltI4_33910), tkt_2 (AltI4_40390).
(7) Sedoheptulose 7-phosphate + D-Glyceraldehyde 3-phosphate <=> D-Erythrose 4-phosphate + D-Fructose 6-phosphate (R08575, EC 2.2.1.2). Catalysed by transaldolase: tal_1 (AltI4_10390), tal_2 (AltI4_40380).
(8) D-Erythrose 4-phosphate + D-Xylulose 5-phosphate <=> D-Fructose 6-phosphate + D-Glyceraldehyde 3-phosphate. D-Fructose 6-phosphate + D-Glyceraldehyde 3-phosphate <=> D-Erythrose 4-phosphate + D-Xylulose 5-phosphate (R01067, EC 2.2.1.1). Catalysed by transketolase: tkt_1, tkt1, tkt_2.
(9) D-Fructose 6-phosphate <=> alpha-D-Glucose 6-phosphate. alpha-D-Glucose 6-phosphate <=> D-Fructose 6-phosphate (R13199, EC 5.3.1.9). Catalysed by glucose-6-phosphate isomerase: pgi (AltI4_10380).
(10) alpha-D-Glucose 6-phosphate <=> beta-D-Glucose 6-phosphate (R02739, EC 5.3.1.9). Catalysed by glucose-6-phosphate isomerase: pgi.

Glycolysis (Embden-Meyerhof pathway), glucose => pyruvate (module M00001, complete in this genome):
(1) alpha-D-Glucose => alpha-D-Glucose 6-phosphate. ATP + alpha-D-Glucose <=> ADP + alpha-D-Glucose 6-phosphate (R01786, EC 2.7.1.2). Catalysed by glucokinase: glk (AltI4_19310).
(2) alpha-D-Glucose 6-phosphate <=> D-Fructose 6-phosphate. Reaction R13199 (pgi), as in step 9 of module M00004.
(3) D-Fructose 6-phosphate => D-Fructose 1,6-bisphosphate. ATP + D-Fructose 6-phosphate <=> ADP + D-Fructose 1,6-bisphosphate (R00756, EC 2.7.1.11). Catalysed by 6-phosphofructokinase 1: pfkA (AltI4_20630).
(4) D-Fructose 1,6-bisphosphate <=> Glycerone phosphate + D-Glyceraldehyde 3-phosphate. Reaction R01068.
(5) Glycerone phosphate <=> D-Glyceraldehyde 3-phosphate. D-Glyceraldehyde 3-phosphate <=> Glycerone phosphate (R01015, EC 5.3.1.1). Catalysed by triosephosphate isomerase (TIM): tpiA (AltI4_19750).
(6) D-Glyceraldehyde 3-phosphate <=> 3-Phospho-D-glyceroyl phosphate. D-Glyceraldehyde 3-phosphate + Orthophosphate + NAD+ <=> 3-Phospho-D-glyceroyl phosphate + NADH + H+ (R01061, EC 1.2.1.12). Catalysed by glyceraldehyde 3-phosphate dehydrogenase (phosphorylating): gapA (AltI4_19350), gapB (AltI4_19420).
(7) 3-Phospho-D-glyceroyl phosphate <=> 3-Phospho-D-glycerate. ATP + 3-Phospho-D-glycerate <=> ADP + 3-Phospho-D-glyceroyl phosphate (R01512, EC 2.7.2.3). Catalysed by phosphoglycerate kinase: pgk (AltI4_33890).
(8) 3-Phospho-D-glycerate <=> 2-Phospho-D-glycerate. 2-Phospho-D-glycerate <=> 3-Phospho-D-glycerate (R01518, EC 5.4.2.12). Catalysed by 2,3-bisphosphoglycerate-independent phosphoglycerate mutase: gpmI (AltI4_03860).
(9) 2-Phospho-D-glycerate <=> Phosphoenolpyruvate. 2-Phospho-D-glycerate <=> Phosphoenolpyruvate + H2O (R00658, EC 4.2.1.11). Catalysed by enolase 1/2/3: eno (AltI4_11570).
(10) Phosphoenolpyruvate => Pyruvate. ATP + Pyruvate <=> ADP + Phosphoenolpyruvate (R00200, EC 2.7.1.40). Catalysed by pyruvate kinase: pykA (AltI4_19260).

Methylcitrate cycle (module M00982, complete in this genome):
(1) Oxaloacetate + Propanoyl-CoA <=> 2-Methylcitrate. 2-Methylcitrate + CoA <=> Propanoyl-CoA + Oxaloacetate + H2O (R00931, EC 2.3.3.5). Catalysed by 2-methylcitrate synthase: prpC (AltI4_10100).
(2) 2-Methylcitrate => 2-Methyl-trans-aconitate. 2-Methylcitrate <=> 2-Methyl-trans-aconitate + H2O (R11263, EC 4.2.1.117). Catalysed by 2-methylcitrate dehydratase (2-methyl-trans-aconitate forming): acnD (AltI4_10090).
(3) 2-Methyl-trans-aconitate => (Z)-But-2-ene-1,2,3-tricarboxylate. Reaction R11264.
(4) (Z)-But-2-ene-1,2,3-tricarboxylate <=> (2S,3R)-3-Hydroxybutane-1,2,3-tricarboxylate. (2S,3R)-3-Hydroxybutane-1,2,3-tricarboxylate <=> (Z)-But-2-ene-1,2,3-tricarboxylate + H2O (R04425, EC 4.2.1.99). Catalysed by aconitate hydratase 2 / 2-methylisocitrate dehydratase: acnB_1 (AltI4_08950), acnB_2 (AltI4_34860); aconitate hydratase A / 2-methylisocitrate dehydratase: acnA (AltI4_37980).
(5) (2S,3R)-3-Hydroxybutane-1,2,3-tricarboxylate <=> Succinate. (2S,3R)-3-Hydroxybutane-1,2,3-tricarboxylate <=> Pyruvate + Succinate (R00409, EC 4.1.3.30). Catalysed by methylisocitrate lyase: prpB (AltI4_10110).
(6) Succinate <=> Fumarate. Quinone + Succinate <=> Hydroquinone + Fumarate (R02164, EC 1.3.5.1). Catalysed by succinate dehydrogenase flavoprotein subunit: sdhA (AltI4_20190); succinate dehydrogenase iron-sulfur subunit: sdhB (AltI4_20200); succinate dehydrogenase membrane anchor subunit: sdhD (AltI4_20180).
(7) Fumarate <=> (S)-Malate. (S)-Malate <=> Fumarate + H2O (R01082, EC 4.2.1.2). Catalysed by fumarate hydratase, class II: fumC-2 (AltI4_09010).
(8) (S)-Malate <=> Oxaloacetate. (S)-Malate + NAD+ <=> Oxaloacetate + NADH + H+ (R00342, EC 1.1.1.37). Catalysed by malate dehydrogenase: mdh (AltI4_05160).

Citrate cycle, first carbon oxidation, oxaloacetate => 2-oxoglutarate (module M00010, complete in this genome):
(1) Oxaloacetate + Acetyl-CoA <=> Citrate. Citrate + CoA <=> Acetyl-CoA + H2O + Oxaloacetate (R00351, EC 2.3.3.1, 2.3.3.5). Catalysed by citrate synthase: gltA (AltI4_20160); 2-methylcitrate synthase: prpC.
(2) Citrate => Isocitrate. Citrate <=> cis-Aconitate + H2O (R01325, EC 4.2.1.3). Catalysed by aconitate hydratase 2 / 2-methylisocitrate dehydratase: acnB_1, acnB_2; aconitate hydratase A / 2-methylisocitrate dehydratase: acnA. Then: Isocitrate <=> cis-Aconitate + H2O (R01900, EC 4.2.1.3). Catalysed by aconitate hydratase 2 / 2-methylisocitrate dehydratase: acnB_1, acnB_2; aconitate hydratase A / 2-methylisocitrate dehydratase: acnA. Alternatively: Citrate <=> Isocitrate (R01324, EC 4.2.1.3). Catalysed by aconitate hydratase 2 / 2-methylisocitrate dehydratase: acnB_1, acnB_2; aconitate hydratase A / 2-methylisocitrate dehydratase: acnA.
(3) Isocitrate => 2-Oxoglutarate. Isocitrate + NADP+ <=> Oxalosuccinate + NADPH + H+ (R01899, EC 1.1.1.42). Catalysed by isocitrate dehydrogenase: idh (AltI4_19110). Then: Oxalosuccinate <=> 2-Oxoglutarate + CO2 (R00268, EC 1.1.1.42). Catalysed by isocitrate dehydrogenase: idh. Alternatively: Isocitrate + NADP+ <=> 2-Oxoglutarate + CO2 + NADPH + H+ (R00267, EC 1.1.1.42). Catalysed by isocitrate dehydrogenase: idh. Alternatively: Isocitrate + NAD+ <=> 2-Oxoglutarate + CO2 + NADH + H+ (R00709, EC 1.1.1.41). Catalysed by isocitrate dehydrogenase (NAD+): AltI4_31160.

Entner-Doudoroff pathway, glucose-6P => glyceraldehyde-3P + pyruvate (module M00008, complete in this genome):
(1) beta-D-Glucose 6-phosphate => D-Glucono-1,5-lactone 6-phosphate. Reaction R02736 (zwf), as in step 1 of module M00004.
(2) D-Glucono-1,5-lactone 6-phosphate => 6-Phospho-D-gluconate. Reaction R02035 (pgl), as in step 2 of module M00004.
(3) 6-Phospho-D-gluconate => 2-Dehydro-3-deoxy-6-phospho-D-gluconate. 6-Phospho-D-gluconate <=> 2-Dehydro-3-deoxy-6-phospho-D-gluconate + H2O (R02036, EC 4.2.1.12). Catalysed by phosphogluconate dehydratase: edd (AltI4_19300).
(4) 2-Dehydro-3-deoxy-6-phospho-D-gluconate <=> D-Glyceraldehyde 3-phosphate + Pyruvate (R05605, EC 4.1.2.14). Catalysed by 2-dehydro-3-deoxyphosphogluconate aldolase / (4S)-4-hydroxy-2-oxoglutarate aldolase: eda_1 (AltI4_11290), AltI4_19320, eda_2 (AltI4_42250).

Glycine cleavage system (module M00621, complete in this genome):
(1) Glycine + Lipoylprotein <=> [Protein]-S8-aminomethyldihydrolipoyllysine + CO2 (R03425, EC 1.4.4.2). Catalysed by glycine cleavage system P protein (glycine dehydrogenase): gcvP (AltI4_32230).
(2) [Protein]-S8-aminomethyldihydrolipoyllysine + Tetrahydrofolate <=> Dihydrolipoylprotein + 5,10-Methylenetetrahydrofolate + Ammonia (R04125, EC 2.1.2.10). Catalysed by glycine cleavage system T protein (aminomethyltransferase): gcvT (AltI4_32250).
(3) Dihydrolipoylprotein => Lipoylprotein. Dihydrolipoylprotein + NAD+ <=> Lipoylprotein + NADH + H+ (R03815, EC 1.8.1.4). Catalysed by dihydrolipoyl dehydrogenase: lpdA (AltI4_32440).
(4) From the substrate of step 2: Glycine + Tetrahydrofolate => Ammonia + 5,10-Methylenetetrahydrofolate. Glycine + Tetrahydrofolate + NAD+ <=> 5,10-Methylenetetrahydrofolate + Ammonia + CO2 + NADH + H+ (R01221, EC 1.4.1.27). Catalysed by glycine cleavage system P protein (glycine dehydrogenase): gcvP; dihydrolipoyl dehydrogenase: lpdA; glycine cleavage system T protein (aminomethyltransferase): gcvT; glycine cleavage system H protein: gcvH (AltI4_32240).

Cysteine biosynthesis, serine => cysteine (module M00021, complete in this genome):
(1) L-Serine => O-Acetyl-L-serine. L-Serine + Acetyl-CoA <=> O-Acetyl-L-serine + CoA (R00586, EC 2.3.1.30). Catalysed by serine O-acetyltransferase: cysE_1 (AltI4_11880), cysE_2 (AltI4_40660).
(2) O-Acetyl-L-serine + Hydrogen sulfide => L-Cysteine. O-Acetyl-L-serine + Hydrogen sulfide <=> L-Cysteine + Acetate (R00897, EC 2.5.1.47). Catalysed by cysteine synthase: cysK_1 (AltI4_23230), cysK_2 (AltI4_35880).

Photorespiration (module M00532, partly present):
(1) D-Ribulose 1,5-bisphosphate => 2-Phosphoglycolate + 3-Phospho-D-glycerate. Reaction R03140.
(2) 2-Phosphoglycolate => Glycolate. Reaction R01334.
(3) Glycolate + Oxygen => Glyoxylate + Hydrogen peroxide. Reaction R00475.
(4) Hydrogen peroxide => Oxygen. 2 Hydrogen peroxide <=> Oxygen + 2 H2O (R00009, EC 1.11.1.6). Catalysed by catalase: katB (AltI4_40180).
(5) From the product of step 3: Glyoxylate + L-Glutamate => 2-Oxoglutarate + Glycine. Glycine + 2-Oxoglutarate <=> Glyoxylate + L-Glutamate (R00372, EC 2.6.1.44). Catalysed by alanine-glyoxylate transaminase / serine-glyoxylate transaminase / serine-pyruvate transaminase: agxT (AltI4_21550).
Alternative to step 5: Glyoxylate => Glycine. L-Alanine + Glyoxylate <=> Pyruvate + Glycine (R00369, EC 2.6.1.44). Catalysed by alanine-glyoxylate transaminase / serine-glyoxylate transaminase / serine-pyruvate transaminase: agxT.
(6) Glycine => L-Serine. 5,10-Methylenetetrahydrofolate + Glycine + H2O <=> Tetrahydrofolate + L-Serine (R00945, EC 2.1.2.1). Catalysed by glycine hydroxymethyltransferase: glyA (AltI4_12970).
(7) L-Serine + Glyoxylate <=> Hydroxypyruvate + Glycine (R00588, EC 2.6.1.45). Catalysed by alanine-glyoxylate transaminase / serine-glyoxylate transaminase / serine-pyruvate transaminase: agxT.
(8) Hydroxypyruvate => D-Glycerate. D-Glycerate + NAD+ <=> Hydroxypyruvate + NADH + H+ (R01388, EC 1.1.1.29). Catalysed by glycerate dehydrogenase: hprA (AltI4_43910).
(9) D-Glycerate => 3-Phospho-D-glycerate. ATP + D-Glycerate <=> ADP + 3-Phospho-D-glycerate (R01514, EC 2.7.1.31). Catalysed by D-glycerate 3-kinase: AltI4_23090.
(10) From the product of step 7: Glycine => Ammonia. Reaction R01221 (gcvP, lpdA, gcvT, gcvH), as in step 4 of module M00621.

Serine biosynthesis, glycerate-3P => serine (module M00020, partly present):
(1) 3-Phospho-D-glycerate => 3-Phosphonooxypyruvate. Reaction R01513.
(2) 3-Phosphonooxypyruvate => O-Phospho-L-serine. O-Phospho-L-serine + 2-Oxoglutarate <=> 3-Phosphonooxypyruvate + L-Glutamate (R04173, EC 2.6.1.52). Catalysed by phosphoserine aminotransferase: serC (AltI4_22770).
(3) O-Phospho-L-serine => L-Serine. O-Phospho-L-serine + H2O <=> L-Serine + Orthophosphate (R00582, EC 3.1.3.3). Catalysed by phosphoserine phosphatase: serB (AltI4_12880).

C4-dicarboxylic acid cycle, phosphoenolpyruvate carboxykinase type (module M00170, partly present):
(1) Phosphoenolpyruvate => Oxaloacetate. Orthophosphate + Oxaloacetate <=> H2O + Phosphoenolpyruvate + CO2 (R00345, EC 4.1.1.31). Catalysed by phosphoenolpyruvate carboxylase: ppc (AltI4_05170).
(2) Oxaloacetate <=> L-Aspartate. Reaction R00355.
(3) L-Aspartate <=> Oxaloacetate. Reaction R00355.
(4) Oxaloacetate => Phosphoenolpyruvate. ATP + Oxaloacetate <=> ADP + Phosphoenolpyruvate + CO2 (R00341, EC 4.1.1.49). Catalysed by phosphoenolpyruvate carboxykinase (ATP): pckA (AltI4_42750).

Further reactions:
Acetyl-CoA => Malonyl-CoA. ATP + Acetyl-CoA + HCO3- <=> ADP + Orthophosphate + Malonyl-CoA (R00742, EC 6.4.1.2). Catalysed by acetyl-CoA carboxylase carboxyl transferase subunit beta: accD1 (AltI4_16520).
3-Hydroxypropionyl-CoA => Propenoyl-CoA. 3-Hydroxypropionyl-CoA <=> Propenoyl-CoA + H2O (R03045, EC 4.2.1.17). Catalysed by 3-hydroxyacyl-CoA dehydrogenase / enoyl-CoA hydratase / 3-hydroxybutyryl-CoA epimerase: fadJ (AltI4_28330); 3-hydroxyacyl-CoA dehydrogenase / enoyl-CoA hydratase / 3-hydroxybutyryl-CoA epimerase / enoyl-CoA isomerase: fadB (AltI4_06270).
Crotonoyl-CoA <=> (S)-3-Hydroxybutanoyl-CoA. (S)-3-Hydroxybutanoyl-CoA <=> Crotonoyl-CoA + H2O (R03026, EC 4.2.1.17). Catalysed by 3-hydroxyacyl-CoA dehydrogenase / enoyl-CoA hydratase / 3-hydroxybutyryl-CoA epimerase: fadJ; 3-hydroxyacyl-CoA dehydrogenase / enoyl-CoA hydratase / 3-hydroxybutyryl-CoA epimerase / enoyl-CoA isomerase: fadB.
(S)-3-Hydroxybutanoyl-CoA <=> Acetoacetyl-CoA. (S)-3-Hydroxybutanoyl-CoA + NAD+ <=> Acetoacetyl-CoA + NADH + H+ (R01975, EC 1.1.1.35). Catalysed by 3-hydroxyacyl-CoA dehydrogenase / enoyl-CoA hydratase / 3-hydroxybutyryl-CoA epimerase: fadJ; 3-hydroxyacyl-CoA dehydrogenase / enoyl-CoA hydratase / 3-hydroxybutyryl-CoA epimerase / enoyl-CoA isomerase: fadB.
Acetoacetyl-CoA <=> Acetyl-CoA. 2 Acetyl-CoA <=> CoA + Acetoacetyl-CoA (R00238, EC 2.3.1.9). Catalysed by acetyl-CoA C-acetyltransferase: AltI4_44860.
Pyruvate => Phosphoenolpyruvate. ATP + Pyruvate + H2O <=> AMP + Phosphoenolpyruvate + Orthophosphate (R00199, EC 2.7.9.2). Catalysed by pyruvate, water dikinase: ppsA (AltI4_18960).
Succinate <=> Succinyl-CoA. ATP + Succinate + CoA <=> ADP + Orthophosphate + Succinyl-CoA (R00405, EC 6.2.1.5). Catalysed by succinyl-CoA synthetase beta subunit: sucC (AltI4_20230).
(2S)-Methylsuccinyl-CoA => 2-Methylfumaryl-CoA. (2S)-Methylsuccinyl-CoA + Electron-transferring flavoprotein <=> 2-Methylfumaryl-CoA + Reduced electron-transferring flavoprotein (R09293, EC 1.3.8.12). Catalysed by (2S)-methylsuccinyl-CoA dehydrogenase: caiA (AltI4_26940).
D-Fructose 1,6-bisphosphate => D-Fructose 6-phosphate. D-Fructose 1,6-bisphosphate + H2O <=> D-Fructose 6-phosphate + Orthophosphate (R00762, EC 3.1.3.11). Catalysed by fructose-1,6-bisphosphatase I: fbp_1 (AltI4_11270), fbp_2 (AltI4_40540).
(S)-Malate <=> Pyruvate. (S)-Malate + NAD+ <=> Pyruvate + CO2 + NADH + H+ (R00214, EC 1.1.1.38). Catalysed by malate dehydrogenase (oxaloacetate-decarboxylating): maeA_1 (AltI4_03580), maeA_2 (AltI4_16740).
Acetate <=> Acetyl phosphate. ATP + Acetate <=> ADP + Acetyl phosphate (R00315, EC 2.7.2.1). Catalysed by acetate kinase: ackA (AltI4_39260).
Acetate => Acetyl-CoA. ATP + Acetate + CoA <=> AMP + Diphosphate + Acetyl-CoA (R00235, EC 6.2.1.1). Catalysed by acetyl-CoA synthetase: acs (AltI4_04870).
10-Formyltetrahydrofolate => 5,10-Methenyltetrahydrofolate. 5,10-Methenyltetrahydrofolate + H2O <=> 10-Formyltetrahydrofolate + H+ (R01655, EC 3.5.4.9). Catalysed by methylenetetrahydrofolate dehydrogenase (NADP+) / methenyltetrahydrofolate cyclohydrolase: folD (AltI4_12230).
5,10-Methenyltetrahydrofolate => 5,10-Methylenetetrahydrofolate. 5,10-Methylenetetrahydrofolate + NADP+ <=> 5,10-Methenyltetrahydrofolate + NADPH (R01220, EC 1.5.1.5). Catalysed by methylenetetrahydrofolate dehydrogenase (NADP+) / methenyltetrahydrofolate cyclohydrolase: folD.
5,10-Methylenetetrahydrofolate => 5-Methyltetrahydrofolate. 5-Methyltetrahydrofolate + NAD+ <=> 5,10-Methylenetetrahydrofolate + NADH + H+ (R07168, EC 1.5.1.54). Catalysed by methylenetetrahydrofolate reductase (NADH): metF (AltI4_36270).
3-Oxopropanoate => Acetyl-CoA. 3-Oxopropanoate + CoA + NAD+ <=> Acetyl-CoA + CO2 + NADH + H+ (R00705, EC 1.2.1.18, 1.2.1.27). Catalysed by malonate-semialdehyde dehydrogenase (acetylating) / methylmalonate-semialdehyde dehydrogenase: ivdB (AltI4_20480).
3-Oxopropanoate => Acetyl-CoA. 3-Oxopropanoate + CoA + NADP+ <=> Acetyl-CoA + CO2 + NADPH + H+ (R00706, EC 1.2.1.18). Catalysed by malonate-semialdehyde dehydrogenase (acetylating) / methylmalonate-semialdehyde dehydrogenase: ivdB.
2-Dehydro-3-deoxy-D-gluconate => 2-Dehydro-3-deoxy-6-phospho-D-gluconate. ATP + 2-Dehydro-3-deoxy-D-gluconate <=> ADP + 2-Dehydro-3-deoxy-6-phospho-D-gluconate (R01541, EC 2.7.1.45). Catalysed by 2-dehydro-3-deoxygluconokinase: AltI4_11300, kdgK_1 (AltI4_42240), kdgK_2 (AltI4_43520).
D-Ribose 5-phosphate <=> 5-Phospho-alpha-D-ribose 1-diphosphate. ATP + D-Ribose 5-phosphate <=> AMP + 5-Phospho-alpha-D-ribose 1-diphosphate (R01049, EC 2.7.6.1). Catalysed by ribose-phosphate pyrophosphokinase: prs (AltI4_15490).
(S)-Malate <=> Acetyl-CoA + Glyoxylate. (S)-Malate + CoA <=> Acetyl-CoA + H2O + Glyoxylate (R00472, EC 2.3.3.9). Catalysed by malate synthase: glcB (AltI4_31370).
Pyruvate => Acetyl-CoA. Pyruvate + CoA + NAD+ <=> Acetyl-CoA + CO2 + NADH + H+ (R00209, EC 1.2.1.104). Catalysed by pyruvate dehydrogenase E1 component: aceE (AltI4_32460); dihydrolipoyl dehydrogenase: lpdA; pyruvate dehydrogenase E2 component (dihydrolipoyllysine-residue acetyltransferase): aceF (AltI4_32450).
Crotonoyl-CoA => Butanoyl-CoA. Butanoyl-CoA + NAD+ <=> Crotonoyl-CoA + NADH + H+ (R01171, EC 1.3.1.44). Catalysed by enoyl-[acyl-carrier protein] reductase / trans-2-enoyl-CoA reductase (NAD+): fabV (AltI4_05220).
(S)-3-Hydroxybutanoyl-CoA <=> Acetoacetyl-CoA. (S)-3-Hydroxybutanoyl-CoA + NADP+ <=> Acetoacetyl-CoA + NADPH + H+ (R01976, EC 1.1.1.157). Catalysed by 3-hydroxybutyryl-CoA dehydrogenase: paaH_1 (AltI4_09880), paaH_2 (AltI4_26970).
2-Oxoglutarate => Succinyl-CoA. 2-Oxoglutarate + CoA + NAD+ <=> Succinyl-CoA + CO2 + NADH + H+ (R08549, EC 1.2.1.105). Catalysed by 2-oxoglutarate dehydrogenase E1 component: sucA (AltI4_20210); dihydrolipoyl dehydrogenase: lpdA; 2-oxoglutarate dehydrogenase E2 component (dihydrolipoamide succinyltransferase): sucB (AltI4_20220).
alpha-D-Glucose 6-phosphate <=> beta-D-Fructose 6-phosphate (R02740, EC 5.3.1.9). Catalysed by glucose-6-phosphate isomerase: pgi.
L-Serine => Ammonia + Pyruvate. L-Serine <=> Pyruvate + Ammonia (R00220, EC 4.3.1.17, 4.3.1.19). Catalysed by L-serine dehydratase: sdaA (AltI4_21390); threonine dehydratase: ilvA (AltI4_43700).
D-Gluconic acid => 6-Phospho-D-gluconate. ATP + D-Gluconic acid <=> ADP + 6-Phospho-D-gluconate (R01737, EC 2.7.1.12). Catalysed by gluconokinase: gntK (AltI4_23930).
Formaldehyde => Formate. S-Formylglutathione + H2O <=> Formate + Glutathione (R00527, EC 3.1.2.12). Catalysed by S-formylglutathione hydrolase: frmB (AltI4_41580).
Formaldehyde => Formate. S-(Hydroxymethyl)glutathione + NAD+ <=> S-Formylglutathione + NADH + H+ (R06983, EC 1.1.1.284). Catalysed by S-(hydroxymethyl)glutathione dehydrogenase / alcohol dehydrogenase: frmA (AltI4_41570).

Modules complete in this genome:
Cysteine biosynthesis, serine => cysteine (M00021)
Citrate cycle, first carbon oxidation, oxaloacetate => 2-oxoglutarate (M00010)
Citrate cycle, second carbon oxidation, 2-oxoglutarate => oxaloacetate (M00011)
Glyoxylate cycle (M00012)
Glycolysis, core module involving three-carbon compounds (M00002)
Pentose phosphate pathway (Pentose phosphate cycle) (M00004)
PRPP biosynthesis, ribose-5P => PRPP (M00005)
Pentose phosphate pathway, oxidative phase, glucose-6P => ribulose-5P (M00006)
Glycolysis (Embden-Meyerhof pathway), glucose => pyruvate (M00001)
Pentose phosphate pathway, non-oxidative phase, fructose-6P => ribose-5P (M00007)
Entner-Doudoroff pathway, glucose-6P => glyceraldehyde-3P + pyruvate (M00008)
Glycine cleavage system (M00621)
Phosphate acetyltransferase-acetate kinase pathway, acetyl-CoA => acetate (M00579)
CAM (Crassulacean acid metabolism), dark (M00168)
Pyruvate oxidation, pyruvate => acetyl-CoA (M00307)
Methylcitrate cycle (M00982)
